AGORA2 Escherichia coli JB1 95: genome-scale metabolic model of Escherichia coli JB1 95 (version 2.01)
AGORA2 reconstructs the metabolism of human-associated microbes: drafts from KBase/ModelSEED refined with the DEMETER pipeline (Heinken et al. 2023, PMID 36658342).

The model has 3614 reactions, 3125 metabolites and 1396 genes. Metabolites by compartment: cytosol 2005, extracellular space 560, periplasm 560.

Subsystems (reactions, genes):
- Transport, periplasmatic: 1150, 0
- Exchange/demand reaction: 580, 119
- Glycerophospholipid metabolism: 210, 82
- Drug metabolism: 183, 3
- Fatty acid synthesis: 132, 11
- Nucleotide interconversion: 85, 71
- Arginine and proline metabolism: 45, 75
- Cell wall biosynthesis: 39, 37
- Reactions with no subsystem: 39, 18
- Glycolysis/gluconeogenesis: 38, 67
- Pyruvate metabolism: 36, 72
- Xenobiotics metabolism: 35, 41
- Fructose and mannose metabolism: 33, 52
- Valine, leucine, and isoleucine metabolism: 32, 36
- Pentose and glucuronate interconversions: 32, 52
- Phenylalanine metabolism: 32, 38
- Pentose phosphate pathway: 31, 37
- Lipopolysaccharide biosynthesis: 30, 32
- Methionine and cysteine metabolism: 29, 39
- Folate metabolism: 29, 32
- Ubiquinone and other terpenoid-quinone biosynthesis: 28, 17
- Citric acid cycle: 26, 39
- Starch and sucrose metabolism: 25, 33
- Flavonoid, isoflavonoid, and polyphenol metabolism: 24, 22
- Glycine, serine, alanine, and threonine metabolism: 23, 40
- Pyrimidine synthesis: 23, 21
- Fatty acid oxidation: 22, 21
- NAD metabolism: 22, 28
- Lysine metabolism: 21, 22
- Vitamin B12 metabolism: 21, 14
- Glyoxylate and dicarboxylate metabolism: 20, 43
- Terpenoid backbone biosynthesis: 20, 16
- Biotin metabolism: 19, 12
- Aminosugar metabolism: 19, 30
- Tyrosine metabolism: 18, 31
- Tryptophan metabolism: 18, 27
- Peptide metabolism: 18, 10
- Purine catabolism: 17, 24
- Miscellaneous: 17, 34
- Histidine metabolism: 17, 19
- Galactose metabolism: 17, 21
- Pyrimidine catabolism: 16, 18
- Propanoate metabolism: 16, 29
- Vitamin B2 metabolism: 16, 21
- Vitamin B6 metabolism: 15, 20
- Thiamine metabolism: 15, 23
- CoA synthesis: 13, 11
- Glutamate metabolism: 13, 20
- Sulfur metabolism: 13, 21
- Purine synthesis: 13, 15
- Sphingolipid metabolism: 13, 7
- Alanine and aspartate metabolism: 12, 18
- Urea cycle: 10, 20
- Heme synthesis: 9, 10
- Inositol phosphate metabolism: 9, 9
- Ascorbate and aldarate metabolism: 8, 9
- Butanoate metabolism: 8, 8
- Beta-alanine metabolism: 8, 18
- Glutathione metabolism: 8, 22
- Nucleotide sugar metabolism: 7, 10
- N-glycan degradation: 7, 7
- Nitrogen metabolism: 7, 6
- Aminobenzoate degradation: 6, 10
- Bile acid metabolism: 6, 2
- Plant polysaccharide degradation: 6, 8
- Others: 6, 8
- Methane metabolism: 5, 6
- Cholesterol metabolism: 5, 5
- O-glycan degradation: 5, 3
- Unassigned: 5, 8
- Nucleotide salvage pathway: 4, 6
- Phenylpropanoid biosynthesis: 4, 2
- Squalene and cholesterol synthesis: 4, 6
- Geraniol degradation: 4, 9
- Vitamin A metabolism: 4, 11
- Zeatin biosynthesis: 3, 3
- Fluorobenzoate degradation: 3, 1
- Benzoate degradation: 3, 2
- Tetrahydrobiopterin metabolism: 3, 2
- Fatty acid biosynthesis: 3, 2
- ROS detoxification: 3, 11
- Toluene degradation: 2, 3
- Atrazine degradation: 2, 2
- Oxidative phosphorylation: 2, 3
- Steroid metabolism: 2, 4
- Biosynthesis of siderophore group nonribosomal peptides: 2, 2
- Primary amine metabolism: 2, 2
- Diterpenoid biosynthesis: 2, 1
- tRNA Charging: 2, 3
- Taurine and hypotaurine metabolism: 2, 6
- Histone phosphorylation: 2, 5
- Limonene and pinene degradation: 2, 3
- CoA catabolism: 2, 3
- Carbon fixation pathways in prokaryotes: 1, 4
- Glycine, serine and threonine metabolism: 1, 1
- Ether lipid metabolism: 1, 1
- Transport, extracellular: 1, 0
- C5-branched dibasic acid metabolism: 1, 2
- Nicotine degradation: 1, 1
- Heparan sulfate degradation: 1, 1
- Glycosphingolipid metabolism: 1, 1
- Arachidonic acid metabolism: 1, 2
- Naphthalene degradation: 1, 1
- D-Arginine and D-ornithine metabolism: 1, 2
- Cyanoamino acid metabolism: 1, 3
- Lipoate metabolism: 1, 2
- Carbon fixation in photosynthetic organisms: 1, 1
- Isoquinoline alkaloid biosynthesis: 1, 1
- Selenoamino acid metabolism: 1, 3
- Bile acid synthesis: 1, 8